Oxford Tomato Core Model (nadinetoepfer/mmon-gcm): isoleucine biosynthesis I (from threonine)
Organism: an organism or community that the file does not name
6 reactions.

- L-Threonine -> NH3 + 2-OXOBUTANOATE in the plastid. THREDEHYD-RXN:Threonine dehydratase (EC 4.3.1.19), no gene assigned.
- 2-OXOBUTANOATE + H+ + Pyruvate -> 2-ACETO-2-HYDROXY-BUTYRATE + CARBON-DIOXIDE in the plastid. ACETOOHBUTSYN-RXN:Acetolactate synthase (EC 2.2.1.6), no gene assigned.
- H+ + 2-ACETO-2-HYDROXY-BUTYRATE + NADPH -> 1-KETO-2-METHYLVALERATE + NADP in the plastid. ACETOOHBUTREDUCTOISOM-RXN:Ketol-acid reductoisomerase (EC 1.1.1.86), no gene assigned.
- 1-KETO-2-METHYLVALERATE -> H2O + 2-KETO-3-METHYL-VALERATE in the plastid. DIHYDROXYMETVALDEHYDRAT-RXN:Dihydroxy-acid dehydratase (EC 4.2.1.9), no gene assigned.
- L-Isoleucine + 2-KETOGLUTARATE <-> L-Glutamate + 2-KETO-3-METHYL-VALERATE in the plastid. BRANCHED-CHAINAMINOTRANSFERILEU-RXN:Branched-chain amino acid aminotransferase (EC 2.6.1.42), no gene assigned.
- 2-KETOGLUTARATE + L-Isoleucine <-> L-Glutamate + 2-KETO-3-METHYL-VALERATE in the mitochondrion. BRANCHED-CHAINAMINOTRANSFERILEU-RXN:Branched-chain amino acid aminotransferase (EC 2.6.1.42), no gene assigned.